Cardiolipin Biosynthesis CL(i-14:0/20:0/20:0/i-24:0) (SMP0712040)

Organism: Rattus norvegicus
Category: Metabolite Pathway / Metabolic
Propagated by homology from SMP0246266

Description
Cardiolipin (CL) is an important component of the inner mitochondrial membrane where it constitutes about 20% of the total lipid composition. It is essential for the optimal function of numerous enzymes that are involved in mitochondrial energy metabolism (Wikipedia). Cardiolipin biosynthesis occurs mainly in the mitochondria, but there also exists an alternative synthesis route for CDP-diacylglycerol that takes place in the endoplasmic reticulum. This second route may supplement this pathway. All membrane-localized enzymes are coloured dark green in the image. First, dihydroxyacetone phosphate (or glycerone phosphate) from glycolysis is used by the cytosolic enzyme glycerol-3-phosphate dehydrogenase [NAD(+)] to synthesize sn-glycerol 3-phosphate. Second, the mitochondrial outer membrane enzyme glycerol-3-phosphate acyltransferase esterifies an acyl-group to the sn-1 position of sn-glycerol 3-phosphate to form 1-acyl-sn-glycerol 3-phosphate (lysophosphatidic acid or LPA). Third, the enzyme 1-acyl-sn-glycerol-3-phosphate acyltransferase converts LPA into phosphatidic acid (PA or 1,2-diacyl-sn-glycerol 3-phosphate) by esterifying an acyl-group to the sn-2 position of the glycerol backbone. PA is then transferred to the inner mitochondrial membrane to continue cardiolipin synthesis. Fourth, magnesium-dependent phosphatidate cytidylyltransferase catalyzes the conversion of PA into CDP-diacylglycerol. Fifth, CDP-diacylglycerol--glycerol-3-phosphate 3-phosphatidyltransferase synthesizes phosphatidylglycerophosphate (PGP). Sixth, phosphatidylglycerophosphatase and protein-tyrosine phosphatase dephosphorylates PGP to form phosphatidylglycerol (PG). Last, cardiolipin synthase catalyzes the synthesis of cardiolipin by transferring a phosphatidyl group from a second CDP-diacylglycerol to PG. It requires a divalent metal cation cofactor.

References
PMID 15057822, PMID 22673903, PMID 15489334, PMID 15632090